Cardiolipin Biosynthesis CL(a-13:0/i-19:0/i-17:0/i-14:0) (SMP0047718, PW048624)

Organism: Homo sapiens
Category: Disease

Description:
Cardiolipin (CL) is an important component of the inner mitochondrial membrane where it constitutes about 20% of the total lipid composition. It is essential for the optimal function of numerous enzymes that are involved in mitochondrial energy metabolism. (Wikipedia) Cardiolipin biosynthesis occurs mainly in the mitochondria, but there also exists an alternative synthesis route for CDP-diacylglycerol that takes place in the endoplasmic reticulum. This second route may supplement this pathway. All membrane-localized enzymes are coloured dark green in the image. First, dihydroxyacetone phosphate (or glycerone phosphate) from glycolysis is used by the cytosolic enzyme glycerol-3-phosphate dehydrogenase [NAD(+)] to synthesize sn-glycerol 3-phosphate. Second, the mitochondrial outer membrane enzyme glycerol-3-phosphate acyltransferase esterifies an acyl-group to the sn-1 position of sn-glycerol 3-phosphate to form 1-acyl-sn-glycerol 3-phosphate (lysophosphatidic acid or LPA). Third, the enzyme 1-acyl-sn-glycerol-3-phosphate acyltransferase converts LPA into phosphatidic acid (PA or 1,2-diacyl-sn-glycerol 3-phosphate) by esterifying an acyl-group to the sn-2 position of the glycerol backbone. PA is then transferred to the inner mitochondrial membrane to continue cardiolipin synthesis. Fourth, magnesium-dependent phosphatidate cytidylyltransferase catalyzes the conversion of PA into CDP-diacylglycerol. Fifth, CDP-diacylglycerol--glycerol-3-phosphate 3-phosphatidyltransferase synthesizes phosphatidylglycerophosphate (PGP). Sixth, phosphatidylglycerophosphatase and protein-tyrosine phosphatase dephosphorylates PGP to form phosphatidylglycerol (PG). Last, cardiolipin synthase catalyzes the synthesis of cardiolipin by transferring a phosphatidyl group from a second CDP-diacylglycerol to PG. It requires a divalent metal cation cofactor. Newly synthesized cardiolipins undergo remodeling, a process carried out by the enzyme tafazzin. A mutated tafazzin gene disrupts this post-synthetic remodeling and causes Barth syndrome (BTHS), an X-linked human disease (PMID: 16973164). BTHS patients seem to lack acyl specificity and consequently, many potential cardiolipin species can exist (PMID: 16226238).

Reactions and transport:
1. NADH + Dihydroxyacetone phosphate + Hydrogen Ion => NAD + Glycerol 3-phosphate; catalyst: Glycerol-3-phosphate dehydrogenase [NAD(+)], cytoplasmic (GPD1)
2. Anteisotridecanoyl-CoA + Glycerol 3-phosphate => Coenzyme A + LPA(a-13:0/0:0); catalyst: Glycerol-3-phosphate acyltransferase 1, mitochondrial (GPAM)
3. LPA(a-13:0/0:0) + Isononadecanoyl-CoA => Coenzyme A + PA(a-13:0/i-19:0); catalyst: 1-acyl-sn-glycerol-3-phosphate acyltransferase epsilon (AGPAT5)
4. Cytidine triphosphate + PA(a-13:0/i-19:0) => CDP-DG(a-13:0/i-19:0) + Pyrophosphate; catalyst: Phosphatidate cytidylyltransferase 2 (CDS2); EC 2.7.7.41
5. CDP-DG(a-13:0/i-19:0) + Glycerol 3-phosphate => Cytidine monophosphate + PGP(a-13:0/i-19:0); catalyst: CDP-diacylglycerol--glycerol-3-phosphate 3-phosphatidyltransferase, mitochondrial (PGS1); EC 2.7.8.5
6. Water + PGP(a-13:0/i-19:0) => PG(a-13:0/i-19:0) + Phosphate; catalyst: Phosphatidylglycerophosphatase and protein-tyrosine phosphatase 1 (PTPMT1)
7. PG(a-13:0/i-19:0) + CDP-DG(i-17:0/i-14:0) => Cytidine monophosphate + CL(a-13:0/i-19:0/i-17:0/i-14:0); catalyst: Cardiolipin synthase (CRLS1)

Linked pathways:
Glycolysis via Dihydroxyacetone phosphate

Proteins:
Phosphatidate cytidylyltransferase 2 (CDS2, O95674); Cardiolipin synthase (CRLS1, Q9UJA2); CDP-diacylglycerol--glycerol-3-phosphate 3-phosphatidyltransferase, mitochondrial (PGS1, Q32NB8); Glycerol-3-phosphate acyltransferase 1, mitochondrial (GPAM, Q9HCL2); Glycerol-3-phosphate dehydrogenase [NAD(+)], cytoplasmic (GPD1, P21695); Phosphatidylglycerophosphatase and protein-tyrosine phosphatase 1 (PTPMT1, Q8WUK0); 1-acyl-sn-glycerol-3-phosphate acyltransferase epsilon (AGPAT5, Q9NUQ2)

Metabolites:
Anteisotridecanoyl-CoA; CDP-DG(a-13:0/i-19:0); CDP-DG(i-17:0/i-14:0); CL(a-13:0/i-19:0/i-17:0/i-14:0); Coenzyme A; Cytidine monophosphate; Cytidine triphosphate; Dihydroxyacetone phosphate; Glycerol 3-phosphate; Hydrogen Ion; Isononadecanoyl-CoA; LPA(a-13:0/0:0); NAD; NADH; PA(a-13:0/i-19:0); PG(a-13:0/i-19:0); PGP(a-13:0/i-19:0); Phosphate; Pyrophosphate; Water

References:
PMID 16678169, PMID 21173190, PMID 22409430, PMID 18238778, PMID 16460752, PMID 24549054, PMID 7772607, PMID 14702039, PMID 17974005